Amino acids and related molecules in an organism or community that the file does not name
Subsystem of SRR9219862.asm1 (Gibbons-Lab/2021_microbiome_course_data), a genome-scale metabolic model of an organism or community that the file does not name. It holds 20 reactions and 18 genes.
The model file names no subsystems; reactions are grouped by the subsystem or pathway that their identifiers have in BiGG, VMH, KEGG or MetaCyc, so a group may be only a fragment of its pathway.

reaction | equation | compartment | EC | gene rule | PMID
Tetrahydrodipicolinate acetyltransferase | Acetyl-CoA + H2O + 2,3,4,5-Tetrahydrodipicolinate <=> N Acetyl L 2 amino 6 oxopimelate + CoA | cytosol | 2.3.1.-, 2.3.1.89 | k141_759_15 | -
Acetyl L L diaminopimelate aminotransferase | N Acetyl L 2 amino 6 oxopimelate + L-Glutamate => N6 Acetyl LL 2 6 diaminopimelate + 2-Oxoglutarate | cytosol | - | - | -
N6 acetyl LL 2 6 diaminoheptanedioate amidohydrolase | N6 Acetyl LL 2 6 diaminopimelate + H2O <=> LL-2,6-Diaminoheptanedioate + Acetate | cytosol | - | k141_358_42 | -
Histidinol phosphate transaminase | L-Glutamate + 3-(Imidazol-4-yl)-2-oxopropyl phosphate <=> 2-Oxoglutarate + L-Histidinol phosphate | cytosol | 2.6.1.9 | k141_974_7 | -
Ornithine transaminase | 2-Oxoglutarate + L Ornithine => L-Glutamate 5-semialdehyde + L-Glutamate | cytosol | 2.6.1.13 | k141_992_31 | -
Gamma glutamyltransferase | Reduced glutathione + H2O <=> Cys Gly + L-Glutamate | extracellular space | 3.4.19.13 | k141_715_110 | -
3 hydroxyisobutyrate dehydrogenase | 3-Hydroxy-2-methylpropanoate + NAD+ => 2-Methyl-3-oxopropanoate + H+ + NADH | cytosol | - | k141_376_50 or k141_992_74 | -
Imidazole glycerol 3 phosphate synthase | L-Glutamine + 5-[(5-phospho-1-deoxyribulos-1-ylamino)methylideneamino]-1-(5-phosphoribosyl)imidazole-4-carboxamide => 5-Amino-1-(5-Phospho-D-ribosyl)imidazole-4-carboxamide + D-erythro-1-(Imidazol-4-yl)glycerol 3-phosphate + L-Glutamate + H+ | cytosol | 2.4.2.-, 4.1.3.- | k141_974_3 or (k141_974_3 and k141_974_5) | -
Imidazoleglycerol phosphate dehydratase | D-erythro-1-(Imidazol-4-yl)glycerol 3-phosphate => H2O + 3-(Imidazol-4-yl)-2-oxopropyl phosphate | cytosol | 4.2.1.19 | k141_974_6 | -
Imidazolonepropionase | 4-Imidazolone-5-propanoate + H2O => N-Formimidoyl-L-glutamate | cytosol | 3.5.2.7 | k141_75_140 | -
L methionine S oxide reductase  trdrd | L Methionine S oxide + Reduced thioredoxin => H2O + L-Methionine + Oxidized thioredoxin | cytosol | 1.8.4.13, 1.8.4.14 | k141_1196_3 | -
L methionine R oxide  H2O2 | Hydrogen peroxide + L-Methionine => H2O + L methionine R oxide | cytosol | - | k141_1196_3 | -
L methionine R oxide reductase  trdrd | L methionine R oxide + Reduced thioredoxin => H2O + L-Methionine + Oxidized thioredoxin | cytosol | - | k141_1196_3 | -
Methylmalonate semialdehyde dehydrogenase  acylating | CoA + S Methylmalonate semialdehyde + NAD+ => CO2 + NADH + Propanoyl-CoA | cytosol | - | k141_1080_184 | -
Ornithine carbamoyltransferase | Carbamoyl phosphate + L Ornithine <=> L-Citrulline + H+ + Phosphate | cytosol | 2.1.3.3 | k141_435_89 or k141_435_92 | -
Phosphoribosyl AMP cyclohydrolase | H2O + 1-(5-Phosphoribosyl)-AMP => 1-(5-Phosphoribosyl)-5-[(5-phosphoribosylamino)methylideneamino]imidazole-4-carboxamide | cytosol | 3.5.4.19 | k141_974_2 | -
Sulfinoalanine decarboxylase | L-Cysteate + H+ => CO2 + Taurine | cytosol | 4.1.1.15, 4.1.1.29 | - | -
O succinylhomoserine lyase  methanethiol | Methanethiol + O-Succinyl-L-homoserine => H+ + L-Methionine + Succinate | cytosol | 4.2.99.9 | k141_358_11 | -
Tryptophanase  L cysteine | L-Cysteine + H2O => Hydrogen sulfide + Ammonium + Pyruvate | cytosol | 4.4.1.1, 4.4.1.28, 4.4.1.8 | k141_358_11 | -
2 keto 4 methylthiobutyrate transamination | 2-keto-4-methylthiobutyrate + L-Aspartate => L-Methionine + Oxaloacetate | cytosol | - | k141_1080_127 | -

Genes: k141_358_42, k141_759_15, k141_715_110, k141_376_50, k141_992_74, k141_974_7, k141_974_3, k141_974_5, k141_974_6, k141_75_140, k141_1196_3, k141_1080_184, k141_435_89, k141_435_92, k141_992_31, k141_974_2, k141_358_11, k141_1080_127